Glycerophospholipid metabolism in Staphylococcus epidermidis RP62A (part 1 of 2)
Subsystem of AGORA2 Staphylococcus epidermidis RP62A, a genome-scale metabolic model of Staphylococcus epidermidis RP62A, version 2.01. It holds 175 reactions and 68 genes.

1. 14-methyl-hexa-decanoyl-ACP[acyl-carrier-protein] transferase (AIHPDCOATA), EC 2.3.1.180
   14-methyl-hexa-decanoyl-ACP + CoA ⇌ acyl carrier protein + fa12coa,Anteiso-C17:0 CoA Anteisoheptadecanoyl-CoA  (cytosol)
   Genes: SERP_RS04020 or WP_002486275.1
   MetaNetX MNXR53361

2. 2-methylbutanoyl-CoA[acyl-carrier-protein] transferase (2MBCOATA), EC 2.3.1.180
   2-methylbutanoyl-CoA(4-) + acyl carrier protein ⇌ 2-methylbutanoyl-ACP,2-methylbutyryl-ACP + CoA  (cytosol)
   Genes: SERP_RS04020 or WP_002486275.1
   MetaNetX MNXR53357

3. 12-methyl-tetra-decanoyl-ACP[acyl-carrier-protein] transferase (AIPDCOATA), EC 2.3.1.180
   12-methyl-tetra-decanoyl-ACP + CoA ⇌ acyl carrier protein + fa4coa,Anteiso-C15:0 CoA Anteisopentadecanoyl-CoA  (cytosol)
   Genes: WP_002486275.1 or SERP_RS04020
   MetaNetX MNXR53360

4. 2-methylpropionyl-CoA[acyl-carrier-protein] transferase (IBCOATA), EC 2.3.1.180
   acyl carrier protein + isobutyryl-CoA(4-) ⇌ 2-methylpropionyl-ACP,isobutyryl-ACP + CoA  (cytosol)
   Genes: WP_002486275.1 or SERP_RS04020
   MetaNetX MNXR53359

5. 14-methyl-pentadecanoyl-ACP[acyl-carrier-protein] transferase (IHDCOATA), EC 2.3.1.180
   14-methyl-pentadecanoyl-ACP + CoA ⇌ acyl carrier protein + fa6coa,Iso-C16:0 CoA Isohexadecanoyl-CoA  (cytosol)
   Genes: SERP_RS04020 or WP_002486275.1
   MetaNetX MNXR53365

6. 15-methyl-hexa-decanoyl-ACP[acyl-carrier-protein] transferase (IHPDCOATA), EC 2.3.1.180
   15-methyl-hexa-decanoyl-ACP + CoA ⇌ acyl carrier protein + fa11coa, Iso-C17:0 CoA Isoheptadecanoyl-CoA  (cytosol)
   Genes: WP_002486275.1 or SERP_RS04020
   MetaNetX MNXR53363

7. 13-methyl-tetra-decanoyl-ACP[acyl-carrier-protein] transferase (IPDCOATA), EC 2.3.1.180
   13-methyl-tetra-decanoyl-ACP + CoA ⇌ acyl carrier protein + fa3coa,Iso-C15:0 CoA Isopentadecanoyl-CoA  (cytosol)
   Genes: WP_002486275.1 or SERP_RS04020
   MetaNetX MNXR53362

8. 12-methyl-tridecanoyl-ACP[acyl-carrier-protein] transferase (ITDCOATA), EC 2.3.1.180
   12-methyl-tridecanoyl-ACP + CoA ⇌ acyl carrier protein + fa1coa,Iso-C14:0 CoA Isotetradecanoyl-CoA  (cytosol)
   Genes: SERP_RS04020 or WP_002486275.1
   MetaNetX MNXR53364

9. 3-methylbutanoyl-CoA[acyl-carrier-protein] transferase (IVCOATA), EC 2.3.1.180
   acyl carrier protein + Isovaleryl-CoA ⇌ 3-methylbutanoyl-ACP,isovaleryl-ACP + CoA  (cytosol)
   Genes: WP_002486275.1 or SERP_RS04020
   MetaNetX MNXR53358

10. hexadecanoyl-ACP[acyl-carrier-protein] transferase (PMTCOATA), EC 2.3.1.180
   CoA + Palmitoyl-ACP (n-C16:0ACP) ⇌ acyl carrier protein + Palmitoyl-CoA (n-C16:0CoA)  (cytosol)
   Genes: WP_002486275.1 or SERP_RS04020
   MetaNetX MNXR78083

11. stearyl-ACP[acyl-carrier-protein] transferase (STCOATA), EC 2.3.1.180
   CoA + Octadecanoyl-ACP (n-C18:0ACP) ⇌ acyl carrier protein + Stearoyl-CoA (n-C18:0CoA)  (cytosol)
   Genes: WP_002486275.1 or SERP_RS04020
   MetaNetX MNXR53368

12. tetradecanoyl-ACP[acyl-carrier-protein] transferase (TDCOATA), EC 2.3.1.180
   CoA + Myristoyl-ACP (n-C14:0ACP) ⇌ acyl carrier protein + Tetradecanoyl-CoA (n-C14:0CoA)  (cytosol)
   Genes: SERP_RS04020 or WP_002486275.1
   MetaNetX MNXR53366

13. myristoyl-1-acylglycerol-3-phosphate O-acyltransferase (ACOAAGPAT140), EC 2.3.1.51
   1-tetradecanoyl-sn-glycerol 3-phosphate + Tetradecanoyl-CoA (n-C14:0CoA) → CoA + 1,2-ditetradecanoyl-sn-glycerol 3-phosphate  (cytosol)
   Genes: SERP_RS06380 or EQW00_RS05675 [WP_001830872.1]
   MetaNetX MNXR94333

14. CDP-diacylglycerol synthetase (n-C14:0) (DASYN140), EC 2.7.7.41
   CTP + H+ + 1,2-ditetradecanoyl-sn-glycerol 3-phosphate → CDP-1,2-ditetradecanoylglycerol + Diphosphate  (cytosol)
   Genes: SERP_RS04170 or EQW00_RS07940 [WP_001829499.1]
   MetaNetX MNXR82152

15. Phosphatidylglycerol synthase (n-C14:0) (PGSA140), EC 2.7.8.5
   CDP-1,2-ditetradecanoylglycerol + Glycerol 3-phosphate → CMP + H+ + Phosphatidylglycerophosphate (ditetradecanoyl, n-C14:0)  (cytosol)
   Genes: SERP_RS04280 or WP_002439546.1
   MetaNetX MNXR69693

16. stearoyl-1-acylglycerol-3-phosphate O-acyltransferase (ACOAAGPAT180), EC 2.3.1.51
   1-octadecanoyl-sn-glycerol 3-phosphate + Stearoyl-CoA (n-C18:0CoA) → CoA + 1,2-dioctadecanoyl-sn-glycerol 3-phosphate  (cytosol)
   Genes: SERP_RS06380 or EQW00_RS05675 [WP_001830872.1]
   MetaNetX MNXR94334

17. CDP-diacylglycerol synthetase (n-C18:0) (DASYN180), EC 2.7.7.41
   CTP + H+ + 1,2-dioctadecanoyl-sn-glycerol 3-phosphate → CDP-1,2-dioctadecanoylglycerol + Diphosphate  (cytosol)
   Genes: EQW00_RS07940 [WP_001829499.1] or SERP_RS04170
   MetaNetX MNXR82154

18. Phosphatidylglycerol synthase (n-C18:0) (PGSA180), EC 2.7.8.5
   CDP-1,2-dioctadecanoylglycerol + Glycerol 3-phosphate → CMP + H+ + Phosphatidylglycerophosphate (dioctadecanoyl, n-C18:0)  (cytosol)
   Genes: SERP_RS04280 or WP_002439546.1
   MetaNetX MNXR69698

19. phosphatidylglycerol phosphate phosphatase (n-C18:0) (PGPP180), EC 3.1.3.27
   H2O + Phosphatidylglycerophosphate (dioctadecanoyl, n-C18:0) → Phosphatidylglycerol (dioctadecanoyl, n-C18:0) + phosphate  (cytosol)
   MetaNetX MNXR69686

20. stearoyl-cardiolipin synthase (CLPNS180), EC 2.7.8.-
   2 Phosphatidylglycerol (dioctadecanoyl, n-C18:0) ⇌ cardiolipin (tetraoctadecanoyl, n-C18:0) + Glycerol  (cytosol)
   Genes: SERP_RS04460 or SERP_RS08485
   MetaNetX MNXR80555

21. myristoyl-cardiolipin synthase (CLPNS140), EC 2.7.8.-
   2 Phosphatidylglycerol (ditetradecanoyl, n-C14:0) ⇌ cardiolipin (tetratetradecanoyl, n-C14:0) + Glycerol  (cytosol)
   Genes: SERP_RS04460 or SERP_RS08485
   MetaNetX MNXR94338

22. palmitoyl-cardiolipin synthase (CLPNS160), EC 2.7.8.-
   2 Phosphatidylglycerol (dihexadecanoyl, n-C16:0) ⇌ cardiolipin (tetrahexadecanoyl, n-C16:0) + Glycerol  (cytosol)
   Genes: SERP_RS04460 or SERP_RS08485
   MetaNetX MNXR80553

23. anteisopentadecanoyl-cardiolipin synthase (CLPNSAI15), EC 2.7.8.-
   2 Phosphatidylglycerol (12-methyl-tetradecanoyl, anteiso-C15) ⇌ cardiolipin (12-methyl-tetradecanoyl, anteiso-C15) + Glycerol  (cytosol)
   Genes: SERP_RS08485 or SERP_RS04460
   MetaNetX MNXR80560

24. anteisoheptadecanoyl-cardiolipin synthase (CLPNSAI17), EC 2.7.8.-
   2 Phosphatidylglycerol (14-methyl-hexadecanoyl, anteiso-C17) ⇌ cardiolipin (14-methyl-hexadecanoyl, anteiso-C17) + Glycerol  (cytosol)
   Genes: SERP_RS08485 or SERP_RS04460
   MetaNetX MNXR80557

25. isotetradecanoyl-cardiolipin synthase (CLPNSI14), EC 2.7.8.-
   2 Phosphatidylglycerol (12-methyltridecanoyl, iso-C14) ⇌ cardiolipin (12-methyl-tridecanoyl, iso-C14) + Glycerol  (cytosol)
   Genes: SERP_RS04460 or SERP_RS08485
   MetaNetX MNXR80558

26. isopentadecanoyl-cardiolipin synthase (CLPNSI15), EC 2.7.8.-
   2 Phosphatidylglycerol (13-methyltetradecanoyl, iso-C15) ⇌ cardiolipin (13-methyl-tetradecanoyl, iso-C15) + Glycerol  (cytosol)
   Genes: SERP_RS04460 or SERP_RS08485
   MetaNetX MNXR80559

27. isohexadecanoyl-cardiolipin synthase (CLPNSI16), EC 2.7.8.-
   2 Phosphatidylglycerol (14-methylpentadecanoyl, iso-C16) ⇌ cardiolipin (14-methyl-pentadecanoyl, iso-C16) + Glycerol  (cytosol)
   Genes: SERP_RS08485 or SERP_RS04460
   MetaNetX MNXR80561

28. isoheptadecanoyl-cardiolipin synthase (CLPNSI17), EC 2.7.8.-
   2 Phosphatidylglycerol (15-methyl-hexadecanoyl, iso-C17) ⇌ cardiolipin (15-methyl-hexadecanoyl, iso-C17) + Glycerol  (cytosol)
   Genes: SERP_RS08485 or SERP_RS04460
   MetaNetX MNXR80556

29. Glycerol-3-phosphate phosphohydrolase (G3PPHL)
   Glycerol 3-phosphate + H2O ⇌ Glycerol + phosphate  (cytosol)
   Genes: WP_002438460.1

30. Glycerol dehydrogenase (GLYCDx), EC 1.1.1.6
   Glycerol + NAD+ → glycerone + H+ + NADH  (cytosol)
   Genes: (EQW00_RS01175 [WP_001830573.1] or SERP_RS11525) or (SERP_RS11525 or EQW00_RS01175 [WP_001830573.1])
   MetaNetX MNXR69172

31. Glycerol Kinase (GLYK), EC 2.7.1.30
   ATP + Glycerol → ADP + Glycerol 3-phosphate + H+  (cytosol)
   Genes: WP_002439580.1 or SERP_RS04365
   Rhea 21647; KEGG R00847; MetaNetX MNXR100348

32. glycerol-3-phosphate acyltransferase (C12:0) (G3PAT120), EC 2.3.1.15
   Dodecanoyl-ACP (n-C12:0ACP) + Glycerol 3-phosphate → 1-acyl-sn-glycerol 3-phosphate(2-) + acyl carrier protein  (cytosol)
   Genes: plsY [WP_002439653.1] or (SERP_RS04015 and SERP_RS04640)
   MetaNetX MNXR55513

33. 1-tetradecanoyl-sn-glycerol 3-phosphate O-acyltransferase (n-C12:0) (AGPAT120), EC 2.3.1.51
   1-acyl-sn-glycerol 3-phosphate(2-) + Dodecanoyl-ACP (n-C12:0ACP) → acyl carrier protein + 1,2-didodecanoyl-sn-glycerol 3-phosphate  (cytosol)
   Genes: SERP_RS06380 or EQW00_RS05675 [WP_001830872.1]
   MetaNetX MNXR68311

34. CDP-diacylglycerol synthetase (n-C12:0) (DASYN120), EC 2.7.7.41
   CTP + H+ + 1,2-didodecanoyl-sn-glycerol 3-phosphate → CDP-1,2-didodecanoylglycerol + Diphosphate  (cytosol)
   Genes: SERP_RS04170 or EQW00_RS07940 [WP_001829499.1]
   MetaNetX MNXR68647

35. Phosphatidylglycerol synthase (n-C12:0) (PGSA120), EC 2.7.8.5
   CDP-1,2-didodecanoylglycerol + Glycerol 3-phosphate → CMP + H+ + Phosphatidylglycerophosphate (didodecanoyl, n-C12:0)  (cytosol)
   Genes: SERP_RS04280 or WP_002439546.1
   MetaNetX MNXR69692

36. Lysophospholipase L1 (2-acylglycerophosphotidate, n-C12:0) (LPLIPAL1A120), EC 3.1.1.5
   1-acyl-sn-glycerol 3-phosphate(2-) + H2O → laurate + Glycerol 3-phosphate + H+  (cytosol)
   Genes: SERP_RS06535 or WP_001832556.1 or SERP_RS04375 or EQW00_RS05520 [WP_001830886.1]
   MetaNetX MNXR3269

37. glycerol-3-phosphate acyltransferase (C14:0) (G3PAT140), EC 2.3.1.15
   Glycerol 3-phosphate + Myristoyl-ACP (n-C14:0ACP) → 1-tetradecanoyl-sn-glycerol 3-phosphate + acyl carrier protein  (cytosol)
   Genes: plsY [WP_002439653.1] or (SERP_RS04015 and SERP_RS04640)
   MetaNetX MNXR69065

38. 1-tetradecanoyl-sn-glycerol 3-phosphate O-acyltransferase (n-C14:0) (AGPAT140), EC 2.3.1.51
   1-tetradecanoyl-sn-glycerol 3-phosphate + Myristoyl-ACP (n-C14:0ACP) → acyl carrier protein + 1,2-ditetradecanoyl-sn-glycerol 3-phosphate  (cytosol)
   Genes: SERP_RS06380 or EQW00_RS05675 [WP_001830872.1]
   MetaNetX MNXR81582

39. Lysophospholipase L1 (2-acylglycerophosphotidate, n-C14:0) (LPLIPAL1A140), EC 3.1.1.5
   1-tetradecanoyl-sn-glycerol 3-phosphate + H2O → Glycerol 3-phosphate + H+ + tetradecanoate (n-C14:0)  (cytosol)
   Genes: EQW00_RS05520 [WP_001830886.1] or SERP_RS04375 or WP_001832556.1 or SERP_RS06535
   MetaNetX MNXR3270

40. glycerol-3-phosphate acyltransferase (C14:1) (G3PAT141), EC 2.3.1.15
   Glycerol 3-phosphate + cis-tetradec-7-enoyl-[acyl-carrier protein] (n-C14:1) → 1-tetradec-7-enoyl-sn-glycerol 3-phosphate + acyl carrier protein  (cytosol)
   Genes: plsY [WP_002439653.1] or (SERP_RS04640 and SERP_RS04015)
   MetaNetX MNXR69066

41. 1-tetradec-7-enoyl-sn-glycerol 3-phosphate O-acyltransferase (n-C14:1) (AGPAT141), EC 2.3.1.51
   1-tetradec-7-enoyl-sn-glycerol 3-phosphate + cis-tetradec-7-enoyl-[acyl-carrier protein] (n-C14:1) → acyl carrier protein + 1,2-ditetradec-7-enoyl-sn-glycerol 3-phosphate  (cytosol)
   Genes: EQW00_RS05675 [WP_001830872.1] or SERP_RS06380
   MetaNetX MNXR68313

42. CDP-diacylglycerol synthetase (n-C14:1) (DASYN141), EC 2.7.7.41
   CTP + H+ + 1,2-ditetradec-7-enoyl-sn-glycerol 3-phosphate → CDP-1,2-ditetradec-7-enoylglycerol + Diphosphate  (cytosol)
   Genes: SERP_RS04170 or EQW00_RS07940 [WP_001829499.1]
   MetaNetX MNXR68649

43. Phosphatidylglycerol synthase (n-C14:1) (PGSA141), EC 2.7.8.5
   CDP-1,2-ditetradec-7-enoylglycerol + Glycerol 3-phosphate → CMP + H+ + Phosphatidylglycerophosphate (ditetradec-7-enoyl, n-C14:1)  (cytosol)
   Genes: SERP_RS04280 or WP_002439546.1
   MetaNetX MNXR69694

44. Lysophospholipase L1 (2-acylglycerophosphotidate, n-C14:1) (LPLIPAL1A141), EC 3.1.1.5
   1-tetradec-7-enoyl-sn-glycerol 3-phosphate + H2O → Glycerol 3-phosphate + H+ + tetradecenoate (n-C14:1)  (cytosol)
   Genes: SERP_RS06535 or SERP_RS04375 or WP_001832556.1 or EQW00_RS05520 [WP_001830886.1]
   MetaNetX MNXR69333

45. glycerol-3-phosphate acyltransferase (C16:0) (G3PAT160), EC 2.3.1.15
   Glycerol 3-phosphate + Palmitoyl-ACP (n-C16:0ACP) → 1-hexadecanoyl-sn-glycerol 3-phosphate + acyl carrier protein  (cytosol)
   Genes: plsY [WP_002439653.1] or (SERP_RS04015 and SERP_RS04640)
   MetaNetX MNXR69067

46. palmitoyl-1-acylglycerol-3-phosphate O-acyltransferase (ACOAAGPAT160), EC 2.3.1.51
   1-hexadecanoyl-sn-glycerol 3-phosphate + Palmitoyl-CoA (n-C16:0CoA) → CoA + 1,2-dihexadecanoyl-sn-glycerol 3-phosphate  (cytosol)
   Genes: EQW00_RS05675 [WP_001830872.1] or SERP_RS06380
   MetaNetX MNXR94332

47. CDP-diacylglycerol synthetase (n-C16:0) (DASYN160), EC 2.7.7.41
   CTP + H+ + 1,2-dihexadecanoyl-sn-glycerol 3-phosphate → CDP-1,2-dihexadecanoylglycerol + Diphosphate  (cytosol)
   Genes: EQW00_RS07940 [WP_001829499.1] or SERP_RS04170
   MetaNetX MNXR82153

48. Phosphatidylglycerol synthase (n-C16:0) (PGSA160), EC 2.7.8.5
   CDP-1,2-dihexadecanoylglycerol + Glycerol 3-phosphate → CMP + H+ + Phosphatidylglycerophosphate (dihexadecanoyl, n-C16:0)  (cytosol)
   Genes: WP_002439546.1 or SERP_RS04280
   MetaNetX MNXR69695

49. 1-hexadecanoyl-sn-glycerol 3-phosphate O-acyltransferase (n-C16:0) (AGPAT160), EC 2.3.1.51
   1-hexadecanoyl-sn-glycerol 3-phosphate + Palmitoyl-ACP (n-C16:0ACP) → acyl carrier protein + 1,2-dihexadecanoyl-sn-glycerol 3-phosphate  (cytosol)
   Genes: SERP_RS06380 or EQW00_RS05675 [WP_001830872.1]
   MetaNetX MNXR81583

50. Lysophospholipase L1 (2-acylglycerophosphotidate, n-C16:0) (LPLIPAL1A160), EC 3.1.1.5
   1-hexadecanoyl-sn-glycerol 3-phosphate + H2O → Glycerol 3-phosphate + H+ + Hexadecanoate (n-C16:0)  (cytosol)
   Genes: SERP_RS06535 or EQW00_RS05520 [WP_001830886.1] or WP_001832556.1 or SERP_RS04375
   MetaNetX MNXR69334

51. glycerol-3-phosphate acyltransferase (C16:1) (G3PAT161), EC 2.3.1.15
   Glycerol 3-phosphate + cis-hexadec-9-enoyl-[acyl-carrier protein] (n-C16:1) → 1-hexadec-9-enoyl-sn-glycerol 3-phosphate + acyl carrier protein  (cytosol)
   Genes: plsY [WP_002439653.1] or (SERP_RS04640 and SERP_RS04015)
   MetaNetX MNXR82925

52. 1-hexadec-7-enoyl-sn-glycerol 3-phosphate O-acyltransferase (n-C16:1) (AGPAT161), EC 2.3.1.51
   1-hexadec-9-enoyl-sn-glycerol 3-phosphate + cis-hexadec-9-enoyl-[acyl-carrier protein] (n-C16:1) → acyl carrier protein + 1,2-dihexadec-9-enoyl-sn-glycerol 3-phosphate  (cytosol)
   Genes: SERP_RS06380 or EQW00_RS05675 [WP_001830872.1]
   MetaNetX MNXR81585

53. CDP-diacylglycerol synthetase (n-C16:1) (DASYN161), EC 2.7.7.41
   CTP + H+ + 1,2-dihexadec-9-enoyl-sn-glycerol 3-phosphate → CDP-1,2-dihexadec-9-enoylglycerol + Diphosphate  (cytosol)
   Genes: EQW00_RS07940 [WP_001829499.1] or SERP_RS04170
   MetaNetX MNXR68652

54. Phosphatidylglycerol synthase (n-C16:1) (PGSA161), EC 2.7.8.5
   CDP-1,2-dihexadec-9-enoylglycerol + Glycerol 3-phosphate → CMP + H+ + Phosphatidylglycerophosphate (dihexadec-9-enoyl, n-C16:1)  (cytosol)
   Genes: SERP_RS04280 or WP_002439546.1
   MetaNetX MNXR69697

55. Lysophospholipase L1 (2-acylglycerophosphotidate, n-C16:1) (LPLIPAL1A161), EC 3.1.1.5
   1-hexadec-9-enoyl-sn-glycerol 3-phosphate + H2O → Glycerol 3-phosphate + H+ + Hexadecenoate (n-C16:1)  (cytosol)
   Genes: EQW00_RS05520 [WP_001830886.1] or SERP_RS04375 or WP_001832556.1 or SERP_RS06535
   MetaNetX MNXR80380

56. glycerol-3-phosphate acyltransferase (C18:0) (G3PAT180), EC 2.3.1.15
   Glycerol 3-phosphate + Octadecanoyl-ACP (n-C18:0ACP) → 1-octadecanoyl-sn-glycerol 3-phosphate + acyl carrier protein  (cytosol)
   Genes: plsY [WP_002439653.1] or (SERP_RS04640 and SERP_RS04015)
   MetaNetX MNXR82926

57. 1-octadecanoyl-sn-glycerol 3-phosphate O-acyltransferase (n-C18:0) (AGPAT180), EC 2.3.1.51
   1-octadecanoyl-sn-glycerol 3-phosphate + Octadecanoyl-ACP (n-C18:0ACP) → acyl carrier protein + 1,2-dioctadecanoyl-sn-glycerol 3-phosphate  (cytosol)
   Genes: EQW00_RS05675 [WP_001830872.1] or SERP_RS06380
   MetaNetX MNXR81586

58. Phosphatidate phosphatase (n-C18:0) (PAPA180), EC 3.1.3.4
   H2O + 1,2-dioctadecanoyl-sn-glycerol 3-phosphate → 1,2-Diacyl-sn-glycerol (dioctadecanoyl, n-C18:0) + phosphate  (cytosol)
   MetaNetX MNXR94236

59. diacylglycerol kinase (n-C18:0) (DAGK180), EC 2.7.1.107
   1,2-Diacyl-sn-glycerol (dioctadecanoyl, n-C18:0) + ATP → ADP + H+ + 1,2-dioctadecanoyl-sn-glycerol 3-phosphate  (cytosol)
   Genes: EQW00_RS04805 [WP_002484891.1] or EQW00_RS06400 [WP_001831257.1] or SERP_RS05640
   MetaNetX MNXR94183

60. Lysophospholipase L1 (2-acylglycerophosphotidate, n-C18:0) (LPLIPAL1A180), EC 3.1.1.5
   1-octadecanoyl-sn-glycerol 3-phosphate + H2O → Glycerol 3-phosphate + H+ + octadecanoate (n-C18:0)  (cytosol)
   Genes: SERP_RS06535 or SERP_RS04375 or WP_001832556.1 or EQW00_RS05520 [WP_001830886.1]
   MetaNetX MNXR69336

61. glycerol-3-phosphate acyltransferase (C18:1) (G3PAT181), EC 2.3.1.15
   Glycerol 3-phosphate + cis-octadec-11-enoyl-[acyl-carrier protein] (n-C18:1) → 1-octadec-11-enoyl-sn-glycerol 3-phosphate + acyl carrier protein  (cytosol)
   Genes: plsY [WP_002439653.1] or (SERP_RS04015 and SERP_RS04640)
   MetaNetX MNXR82928

62. 1-octadec-7-enoyl-sn-glycerol 3-phosphate O-acyltransferase (n-C18:1) (AGPAT181), EC 2.3.1.51
   1-octadec-11-enoyl-sn-glycerol 3-phosphate + cis-octadec-11-enoyl-[acyl-carrier protein] (n-C18:1) → acyl carrier protein + 1,2-dioctadec-11-enoyl-sn-glycerol 3-phosphate  (cytosol)
   Genes: EQW00_RS05675 [WP_001830872.1] or SERP_RS06380
   MetaNetX MNXR81588

63. CDP-diacylglycerol synthetase (n-C18:1) (DASYN181), EC 2.7.7.41
   CTP + H+ + 1,2-dioctadec-11-enoyl-sn-glycerol 3-phosphate → CDP-1,2-dioctadec-11-enoylglycerol + Diphosphate  (cytosol)
   Genes: EQW00_RS07940 [WP_001829499.1] or SERP_RS04170
   MetaNetX MNXR68654

64. Phosphatidylglycerol synthase (n-C18:1) (PGSA181), EC 2.7.8.5
   CDP-1,2-dioctadec-11-enoylglycerol + Glycerol 3-phosphate → CMP + H+ + Phosphatidylglycerophosphate (dioctadec-11-enoyl, n-C18:1)  (cytosol)
   Genes: WP_002439546.1 or SERP_RS04280
   MetaNetX MNXR69699

65. Lysophospholipase L1 (2-acylglycerophosphotidate, n-C18:1) (LPLIPAL1A181), EC 3.1.1.5
   1-octadec-11-enoyl-sn-glycerol 3-phosphate + H2O → Glycerol 3-phosphate + H+ + octadecenoate (n-C18:1)  (cytosol)
   Genes: WP_001832556.1 or SERP_RS04375 or EQW00_RS05520 [WP_001830886.1] or SERP_RS06535
   MetaNetX MNXR69337

66. anteisopentadecanoyl-glycerol-3-phosphate O-acyltransferase (G3PATAI15), EC 2.3.1.15
   fa4coa,Anteiso-C15:0 CoA Anteisopentadecanoyl-CoA + Glycerol 3-phosphate + H+ → 1-anteisopentadecanoyl-sn-glycerol 3-phosphate (12-methyl-tetradecanoyl, anteiso-C15) + CoA  (cytosol)
   Genes: plsY [WP_002439653.1] or (SERP_RS04015 and SERP_RS04640)
   MetaNetX MNXR28666

67. anteisopentadecanoyl-1-acylglycerol-3-phosphate O-acyltransferase (ACOAAGPATAI15), EC 2.3.1.51
   1-anteisopentadecanoyl-sn-glycerol 3-phosphate (12-methyl-tetradecanoyl, anteiso-C15) + fa4coa,Anteiso-C15:0 CoA Anteisopentadecanoyl-CoA → CoA + H+ + 1,2-dianteisopentadecanoyl-sn-glycerol 3-phosphate (12-methyl-tetradecanoyl, anteiso-C15)  (cytosol)
   Genes: SERP_RS06380 or EQW00_RS05675 [WP_001830872.1]
   MetaNetX MNXR28675

68. anteisopentadecanoyl-phosphatidate cytidylyltransferase (DASYNAI15), EC 2.7.7.41
   CTP + H+ + 1,2-dianteisopentadecanoyl-sn-glycerol 3-phosphate (12-methyl-tetradecanoyl, anteiso-C15) → CDP-1,2-dianteisopentadecanoylglycerol (12-methyl-tetradecanoyl, anteiso-C15) + Diphosphate  (cytosol)
   Genes: SERP_RS04170 or EQW00_RS07940 [WP_001829499.1]
   MetaNetX MNXR80505

69. anteisopentadecanoyl-CDPdiacylglycerolsn-glycerol-3-phosphate 3-phosphatidyltransferase (PGSAAI15), EC 2.7.8.5
   CDP-1,2-dianteisopentadecanoylglycerol (12-methyl-tetradecanoyl, anteiso-C15) + Glycerol 3-phosphate → CMP + H+ + Phosphatidylglycerophosphate (12-methyl-tetradecanoyl, anteiso-C15)  (cytosol)
   Genes: SERP_RS04280 or WP_002439546.1
   MetaNetX MNXR28720

70. anteisoheptadecanoyl-glycerol-3-phosphate O-acyltransferase (G3PATAI17), EC 2.3.1.15
   fa12coa,Anteiso-C17:0 CoA Anteisoheptadecanoyl-CoA + Glycerol 3-phosphate → 1-anteisoheptadecanoyl-sn-glycerol 3-phosphate (14-methyl-hexadecanoyl, anteiso-C17) + CoA  (cytosol)
   Genes: plsY [WP_002439653.1] or (SERP_RS04015 and SERP_RS04640)
   MetaNetX MNXR28663

71. anteisoheptadecanoyl-1-acylglycerol-3-phosphate O-acyltransferase (ACOAAGPATAI17), EC 2.3.1.51
   1-anteisoheptadecanoyl-sn-glycerol 3-phosphate (14-methyl-hexadecanoyl, anteiso-C17) + fa12coa,Anteiso-C17:0 CoA Anteisoheptadecanoyl-CoA → CoA + 1,2-dianteisoheptadecanoyl-sn-glycerol 3-phosphate (14-methyl-hexadecanoyl, anteiso-C17)  (cytosol)
   Genes: EQW00_RS05675 [WP_001830872.1] or SERP_RS06380
   MetaNetX MNXR28671

72. anteisoheptadecanoyl-phosphatidate cytidylyltransferase (DASYNAI17), EC 2.7.7.41
   CTP + H+ + 1,2-dianteisoheptadecanoyl-sn-glycerol 3-phosphate (14-methyl-hexadecanoyl, anteiso-C17) → CDP-1,2-dianteisoheptadecanoylglycerol (14-methyl-hexadecanoyl, anteiso-C17) + Diphosphate  (cytosol)
   Genes: SERP_RS04170 or EQW00_RS07940 [WP_001829499.1]
   MetaNetX MNXR80502

73. anteisoheptadecanoyl-CDPdiacylglycerolsn-glycerol-3-phosphate 3-phosphatidyltransferase (PGSAAI17), EC 2.7.8.5
   CDP-1,2-dianteisoheptadecanoylglycerol (14-methyl-hexadecanoyl, anteiso-C17) + Glycerol 3-phosphate → CMP + H+ + Phosphatidylglycerophosphate (14-methyl-hexadecanoyl, anteiso-C17)  (cytosol)
   Genes: SERP_RS04280 or WP_002439546.1
   MetaNetX MNXR28717

74. anteisoheptadecanoyl-Phosphatidylglycerophosphate phosphohydrolase (PGPPAI17), EC 3.1.3.27
   H2O + Phosphatidylglycerophosphate (14-methyl-hexadecanoyl, anteiso-C17) → Phosphatidylglycerol (14-methyl-hexadecanoyl, anteiso-C17) + phosphate  (cytosol)
   MetaNetX MNXR28723

75. anteisoheptadecanoyl-CDPdiacylglycerol-serine O-phosphatidyltransferase (PSSAAI17), EC 2.7.8.8
   CDP-1,2-dianteisoheptadecanoylglycerol (14-methyl-hexadecanoyl, anteiso-C17) + L-serine → CMP + H+ + Phosphatidylserine (14-methyl-hexadecanoyl, anteiso-C17)  (cytosol)
   MetaNetX MNXR28684

76. anteisoheptadecanoyl-phosphatidylserine decarboxylase (PSDAI17), EC 4.1.1.65
   H+ + Phosphatidylserine (14-methyl-hexadecanoyl, anteiso-C17) → CO2 + Phosphatidylethanolamine (14-methyl-hexadecanoyl, anteiso-C17)  (cytosol)
   MetaNetX MNXR28690

77. anteisoheptadecanoyl-phosphatidic acid phosphatase (PAAI17P), EC 3.1.3.4
   H2O + 1,2-dianteisoheptadecanoyl-sn-glycerol 3-phosphate (14-methyl-hexadecanoyl, anteiso-C17) → 1,2-Dianteisoheptadecanoyl-sn-glycerol + phosphate  (cytosol)
   MetaNetX MNXR28696

78. anteisoheptadecanoyl-UDP-glucosyltransferase (monoglucosyl) (AIHDUDPMG)
   1,2-Dianteisoheptadecanoyl-sn-glycerol + UDPglucose ⇌ H+ + Monoglucosyl-1,2 dianteisoheptadecanoylglycerol + UDP  (cytosol)
   Genes: SERP_RS03095
   MetaNetX MNXR80529

79. anteisoheptadecanoyl-UDP-glucosyltransferase (diglucosyl) (AIHDUPDG)
   Monoglucosyl-1,2 dianteisoheptadecanoylglycerol + UDPglucose ⇌ Diglucosyl-1,2 dianteisoheptadecanoylglycerol + H+ + UDP  (cytosol)
   Genes: SERP_RS03095
   MetaNetX MNXR80520

80. anteisoheptadecanoyl-Diacylglycerol kinase (IAHDGK), EC 2.7.1.107
   1,2-Dianteisoheptadecanoyl-sn-glycerol + ATP → ADP + H+ + 1,2-dianteisoheptadecanoyl-sn-glycerol 3-phosphate (14-methyl-hexadecanoyl, anteiso-C17)  (cytosol)
   Genes: SERP_RS05640 or EQW00_RS04805 [WP_002484891.1] or EQW00_RS06400 [WP_001831257.1]
   MetaNetX MNXR28711

81. isotetradecanoyl-glycerol-3-phosphate O-acyltransferase (G3PATI14), EC 2.3.1.15
   Glycerol 3-phosphate + H+ + fa1coa,Iso-C14:0 CoA Isotetradecanoyl-CoA → 1-isotetradecanoyl-sn-glycerol 3-phosphate (12-methyl-tridecanoyl, iso-C14) + CoA  (cytosol)
   Genes: plsY [WP_002439653.1] or (SERP_RS04640 and SERP_RS04015)
   MetaNetX MNXR28664

82. isotetradecanoyl-1-acylglycerol-3-phosphate O-acyltransferase (ACOAAGPATI14), EC 2.3.1.51
   1-isotetradecanoyl-sn-glycerol 3-phosphate (12-methyl-tridecanoyl, iso-C14) + fa1coa,Iso-C14:0 CoA Isotetradecanoyl-CoA → CoA + H+ + 1,2-diisotetradecanoyl-sn-glycerol 3-phosphate (12-methyl-tridecanoyl, iso-C14)  (cytosol)
   Genes: SERP_RS06380 or EQW00_RS05675 [WP_001830872.1]
   MetaNetX MNXR28673

83. isotetradecanoyl-phosphatidate cytidylyltransferase (DASYNI14), EC 2.7.7.41
   CTP + H+ + 1,2-diisotetradecanoyl-sn-glycerol 3-phosphate (12-methyl-tridecanoyl, iso-C14) → CDP-1,2-diisotetradecanoylglycerol (12-methyl-tridecanoyl, iso-C14) + Diphosphate  (cytosol)
   Genes: EQW00_RS07940 [WP_001829499.1] or SERP_RS04170
   MetaNetX MNXR80503

84. isotetradecanoyl-CDPdiacylglycerolsn-glycerol-3-phosphate 3-phosphatidyltransferase (PGSAI14), EC 2.7.8.5
   CDP-1,2-diisotetradecanoylglycerol (12-methyl-tridecanoyl, iso-C14) + Glycerol 3-phosphate → CMP + H+ + Phosphatidylglycerophosphate (12-methyltridecanoyl, iso-C14)  (cytosol)
   Genes: WP_002439546.1 or SERP_RS04280
   MetaNetX MNXR28718

85. isopentadecanoyl-glycerol-3-phosphate O-acyltransferase (G3PATI15), EC 2.3.1.15
   Glycerol 3-phosphate + H+ + fa3coa,Iso-C15:0 CoA Isopentadecanoyl-CoA → 1-isopentadecanoyl-sn-glycerol 3-phosphate (13-methyl-tetradecanoyl, iso-C15) + CoA  (cytosol)
   Genes: plsY [WP_002439653.1] or (SERP_RS04640 and SERP_RS04015)
   MetaNetX MNXR28665

86. isopentadecanoyl-1-acylglycerol-3-phosphate O-acyltransferase (ACOAAGPATI15), EC 2.3.1.51
   1-isopentadecanoyl-sn-glycerol 3-phosphate (13-methyl-tetradecanoyl, iso-C15) + fa3coa,Iso-C15:0 CoA Isopentadecanoyl-CoA → CoA + H+ + 1,2-diisopentadecanoyl-sn-glycerol 3-phosphate (13-methyl-tetradecanoyl, iso-C15)  (cytosol)
   Genes: SERP_RS06380 or EQW00_RS05675 [WP_001830872.1]
   MetaNetX MNXR28674

87. isopentadecanoyl-phosphatidate cytidylyltransferase (DASYNI15), EC 2.7.7.41
   CTP + H+ + 1,2-diisopentadecanoyl-sn-glycerol 3-phosphate (13-methyl-tetradecanoyl, iso-C15) → CDP-1,2-diisopentadecanoylglycerol (13-methyl-tetradecanoyl, iso-C15) + Diphosphate  (cytosol)
   Genes: EQW00_RS07940 [WP_001829499.1] or SERP_RS04170
   MetaNetX MNXR80504

88. isopentadecanoyl-CDPdiacylglycerolsn-glycerol-3-phosphate 3-phosphatidyltransferase (PGSAI15), EC 2.7.8.5
   CDP-1,2-diisopentadecanoylglycerol (13-methyl-tetradecanoyl, iso-C15) + Glycerol 3-phosphate → CMP + H+ + Phosphatidylglycerophosphate (13-methyltetradecanoyl, iso-C15)  (cytosol)
   Genes: SERP_RS04280 or WP_002439546.1
   MetaNetX MNXR28719